Cardiolipin Biosynthesis CL(a-13:0/a-17:0/i-13:0/i-19:0)[rac] (SMP0418823)

Organism: Mus musculus
Category: Metabolite Pathway / Metabolic

Description:
Cardiolipin (CL) is an important component of the inner mitochondrial membrane where it constitutes about 20% of the total lipid composition. It is essential for the optimal function of numerous enzymes that are involved in mitochondrial energy metabolism (Wikipedia). Cardiolipin biosynthesis occurs mainly in the mitochondria, but there also exists an alternative synthesis route for CDP-diacylglycerol that takes place in the endoplasmic reticulum. This second route may supplement this pathway. All membrane-localized enzymes are coloured dark green in the image. First, dihydroxyacetone phosphate (or glycerone phosphate) from glycolysis is used by the cytosolic enzyme glycerol-3-phosphate dehydrogenase [NAD(+)] to synthesize sn-glycerol 3-phosphate. Second, the mitochondrial outer membrane enzyme glycerol-3-phosphate acyltransferase esterifies an acyl-group to the sn-1 position of sn-glycerol 3-phosphate to form 1-acyl-sn-glycerol 3-phosphate (lysophosphatidic acid or LPA). Third, the enzyme 1-acyl-sn-glycerol-3-phosphate acyltransferase converts LPA into phosphatidic acid (PA or 1,2-diacyl-sn-glycerol 3-phosphate) by esterifying an acyl-group to the sn-2 position of the glycerol backbone. PA is then transferred to the inner mitochondrial membrane to continue cardiolipin synthesis. Fourth, magnesium-dependent phosphatidate cytidylyltransferase catalyzes the conversion of PA into CDP-diacylglycerol. Fifth, CDP-diacylglycerol--glycerol-3-phosphate 3-phosphatidyltransferase synthesizes phosphatidylglycerophosphate (PGP). Sixth, phosphatidylglycerophosphatase and protein-tyrosine phosphatase dephosphorylates PGP to form phosphatidylglycerol (PG). Last, cardiolipin synthase catalyzes the synthesis of cardiolipin by transferring a phosphatidyl group from a second CDP-diacylglycerol to PG. It requires a divalent metal cation cofactor.

References:
PMID 3027100, PMID 3755721, PMID 3015943, PMID 1721057, PMID 16682971, PMID 16141072